One carbon pool by folate - Campylobacter jejuni subsp. jejuni IA3902
KEGG pathway cji00670
Organism: Campylobacter jejuni subsp. jejuni IA3902 (Prokaryotes > Bacteria > Campylobacterota > Campylobacter)
Derived from the reference map by orthology, which does not show that the pathway is active here.
Class: Metabolism > Metabolism of cofactors and vitamins

C1-unit interconversion, prokaryotes (module M00140, partly present):
1. Tetrahydrofolate <=> 5,10-Methylenetetrahydrofolate. 5,10-Methylenetetrahydrofolate + Glycine + H2O <=> Tetrahydrofolate + L-Serine (R00945, EC 2.1.2.1). Catalysed by glycine hydroxymethyltransferase: glyA (CJSA_0375).
2. 5,10-Methylenetetrahydrofolate <=> 5,10-Methenyltetrahydrofolate. 5,10-Methylenetetrahydrofolate + NADP+ <=> 5,10-Methenyltetrahydrofolate + NADPH (R01220, EC 1.5.1.5). Catalysed by methylenetetrahydrofolate dehydrogenase (NADP+) / methenyltetrahydrofolate cyclohydrolase: folD (CJSA_0810).
3. 5,10-Methenyltetrahydrofolate <=> 10-Formyltetrahydrofolate. 5,10-Methenyltetrahydrofolate + H2O <=> 10-Formyltetrahydrofolate + H+ (R01655, EC 3.5.4.9). Catalysed by methylenetetrahydrofolate dehydrogenase (NADP+) / methenyltetrahydrofolate cyclohydrolase: folD.
4. 10-Formyltetrahydrofolate <=> Tetrahydrofolate. Reaction R00943. No gene is listed for this step.

Further reactions:
5,10-Methylenetetrahydrofolate <=> Tetrahydrofolate. 5,10-Methylenetetrahydrofolate + dUMP + NADPH + H+ <=> Tetrahydrofolate + dTMP + NADP+ (R06613, EC 2.1.1.148). Catalysed by thymidylate synthase (FAD): thyX (CJSA_0026).
5,10-Methylenetetrahydrofolate => 5-Methyltetrahydrofolate. 5-Methyltetrahydrofolate + NAD+ <=> 5,10-Methylenetetrahydrofolate + NADH + H+ (R07168, EC 1.5.1.54). Catalysed by methylenetetrahydrofolate reductase (NADH): metF (CJSA_1140).
Folinic acid => 5,10-Methenyltetrahydrofolate. ATP + Folinic acid + H+ <=> ADP + Orthophosphate + 5,10-Methenyltetrahydrofolate (R02301, EC 6.3.3.2). Catalysed by 5-formyltetrahydrofolate cyclo-ligase: CJSA_1146.
5,10-Methenyltetrahydrofolate => Tetrahydrofolate. 5'-Phosphoribosylglycinamide + 5,10-Methenyltetrahydrofolate + H2O <=> 5'-Phosphoribosyl-N-formylglycinamide + Tetrahydrofolate (R04326, EC 2.1.2.2). Catalysed by phosphoribosylglycinamide formyltransferase 1: purN (CJSA_0177).
10-Formyltetrahydrofolate => Tetrahydrofolate. 10-Formyltetrahydrofolate + H2O <=> Formate + Tetrahydrofolate (R00944, EC 3.5.1.10). Catalysed by formyltetrahydrofolate deformylase: purU (CJSA_0746).
10-Formyltetrahydrofolate => Tetrahydrofolate. L-Methionyl-tRNA + 10-Formyltetrahydrofolate <=> Tetrahydrofolate + N-Formylmethionyl-tRNA (R03940, EC 2.1.2.9). Catalysed by methionyl-tRNA formyltransferase: fmt (CJSA_0089).
10-Formyltetrahydrofolate <=> Tetrahydrofolate. 10-Formyltetrahydrofolate + 5'-Phosphoribosylglycinamide <=> Tetrahydrofolate + 5'-Phosphoribosyl-N-formylglycinamide (R04325, EC 2.1.2.2). Catalysed by phosphoribosylglycinamide formyltransferase 1: purN.
10-Formyltetrahydrofolate <=> Tetrahydrofolate. 10-Formyltetrahydrofolate + 1-(5'-Phosphoribosyl)-5-amino-4-imidazolecarboxamide <=> Tetrahydrofolate + 1-(5'-Phosphoribosyl)-5-formamido-4-imidazolecarboxamide (R04560, EC 2.1.2.3). Catalysed by phosphoribosylaminoimidazolecarboxamide formyltransferase / IMP cyclohydrolase: purH (CJSA_0898).
